Organism: Homo sapiens
Category: Metabolic

Reactions and transport
1. NADH + Dihydroxyacetone phosphate + Hydrogen Ion => NAD + Glycerol 3-phosphate; enzyme: Glycerol-3-phosphate dehydrogenase [NAD(+)], cytoplasmic (GPD1)
2. Palmityl-CoA + Glycerol 3-phosphate => Coenzyme A + LPA(16:0/0:0); enzyme: Glycerol-3-phosphate acyltransferase 1, mitochondrial (GPAM)
3. Myristoleoyl-CoA + LPA(16:0/0:0) => Coenzyme A + PA(16:0/14:1(9Z)); enzyme: 1-acyl-sn-glycerol-3-phosphate acyltransferase alpha (AGPAT1)
4. Water + PA(16:0/14:1(9Z)) => DG(16:0/14:1(9Z)/0:0) + Phosphate; enzyme: Phosphatidate phosphatase LPIN1 (LPIN1)
5. DG(16:0/14:1(9Z)/0:0) + Osbondoyl-CoA => Coenzyme A + TG(16:0/14:1(9Z)/22:5(4Z,7Z,10Z,13Z,16Z)); enzyme: Diacylglycerol O-acyltransferase 1 (DGAT1)

Linked pathways
Glycolysis via Dihydroxyacetone phosphate

Proteins
Glycerol-3-phosphate acyltransferase 1, mitochondrial (GPAM, Q9HCL2); Glycerol-3-phosphate dehydrogenase [NAD(+)], cytoplasmic (GPD1, P21695); 1-acyl-sn-glycerol-3-phosphate acyltransferase alpha (AGPAT1, Q99943); Diacylglycerol O-acyltransferase 1 (DGAT1, O75907); Phosphatidate phosphatase LPIN1 (LPIN1, Q14693)

Metabolites
Coenzyme A; DG(16:0/14:1(9Z)/0:0); Dihydroxyacetone phosphate; Glycerol 3-phosphate; Hydrogen Ion; LPA(16:0/0:0); Myristoleoyl-CoA; NAD; NADH; Osbondoyl-CoA; PA(16:0/14:1(9Z)); Palmityl-CoA; Phosphate; TG(16:0/14:1(9Z)/22:5(4Z,7Z,10Z,13Z,16Z)); Water

Description
A triglyceride (TG, triacylglycerol, TAG, or triacylglyceride) is an ester derived from glycerol and three fatty acids. Triglycerides are the main constituents of body fat in humans and other animals, as well as vegetable fat. They are also present in the blood to enable the bidirectional transference of adipose fat and blood glucose from the liver, and are a major component of human skin oils. (Wikipedia) De novo biosynthesis of triglycerides is also known as the phosphatidic acid pathway, and it is mainly associated with the liver and adipose tissue. All membrane-localized enzymes are coloured dark green in the image. First, dihydroxyacetone phosphate (or glycerone phosphate) from glycolysis is used by the cytosolic enzyme glycerol-3-phosphate dehydrogenase [NAD(+)] to synthesize sn-glycerol 3-phosphate. Second, the mitochondrial outer membrane enzyme glycerol-3-phosphate acyltransferase esterifies an acyl-group to the sn-1 position of sn-glycerol 3-phosphate to form 1-acyl-sn-glycerol 3-phosphate (lysophosphatidic acid or LPA). The next three steps are localized to the endoplasmic reticulum membrane. The enzyme 1-acyl-sn-glycerol-3-phosphate acyltransferase converts LPA into phosphatidic acid (1,2-diacyl-sn-glycerol 3-phosphate) by esterifying an acyl-group to the sn-2 position of the glycerol backbone. Next, magnesium-dependent phosphatidate phosphatase catalyzes the conversion of phosphatidic acid into diacylglycerol. Last, the enzyme diacylglycerol O-acyltransferase synthesizes triacylglycerol from diacylglycerol and a fatty acyl-CoA.

References
PMID 18238778, PMID 21873652, PMID 16214399, PMID 8944226, PMID 24549054, PMID 7772607, PMID 14702039, PMID 17974005

Pathway: De Novo Triacylglycerol Biosynthesis TG(16:0/14:1(9Z)/22:5(4Z,7Z,10Z,13Z,16Z)) (SMP0017782, PW018657)